AGORA2 Streptococcus agalactiae A909, a genome-scale metabolic model of Streptococcus agalactiae A909: subsystems with one or two reactions

Benzoate degradation
- 2-Hydroxymuconate ⇌ 4-Oxalocrotonate in the cytosol. 4-oxalocrotonate tautomerase (EC 5.3.2.6), encoded by g.352.peg.967.
- 2-Carboxy-2,5-dihydro-5-oxofuran-2-acetate + H+ → 5-Oxo-4,5-dihydrofuran-2-acetate + CO2 in the cytosol. 4-carboxymuconolactone decarboxylase (EC 4.1.1.44), encoded by g.352.peg.1627.

Tyrosine metabolism
- 3,4-Dihydroxymandelaldehyde + H+ + NADH ⇌ 3,4-Dihydroxyphenylethyleneglycol + NAD+ in the cytosol. 3, 4-Dihydroxyphenylethyleneglycol:NAD+ Oxidoreductase (EC 1.1.1.1), encoded by g.352.peg.1736 or g.352.peg.1629 or g.352.peg.1590 or g.352.peg.1601.
- 2-Oxoglutarate + L-tyrosine ⇌ 3-(4-hydroxyphenyl)pyruvate + L-glutamate in the cytosol. Tyrosine Transaminase (EC 2.6.1.1, 2.6.1.5, 2.6.1.57, 2.6.1.9), encoded by 205921.4.18_18.peg or 205921.4.606_21.peg.

Beta-alanine metabolism
- 4-Aminobutanal + H2O + NAD+ → 4-Aminobutanoate + 2 H+ + NADH in the cytosol. Aminobutyraldehyde Dehydrogenase (EC 1.2.1.-, 1.2.1.19, 1.2.1.3), encoded by g.352.peg.399.

Ascorbate and aldarate metabolism
- L-ascorbate-6-phosphate + H2O → 3-keto-L-gulonate-6-phosphate + H+ in the cytosol. L-ascorbate 6-phosphate lactonase (EC 3.1.1.-), encoded by g.352.peg.904.
- D-Galactarate → 5-Dehydro-4-deoxy-D-glucarate + H2O in the cytosol. galactarate dehydratase (EC 4.2.1.42), encoded by g.352.peg.182 or g.352.peg.53.

Biotin metabolism
- Holocarboxylase (biotin covalent bound to Lys residue of apoC) + ATP + Bicarbonate → ADP + Carboxybiotin-carboxyl-carrier protein + H+ + phosphate in the cytosol. biotin-carboxyl-carrier-protein:carbon-dioxide ligase (ADP-forming), encoded by unknown gene and g.352.peg.1322 and g.352.peg.1922 and g.352.peg.1199.
- S-Adenosyl-L-methionine + Dethiobiotin + Sulfur → Biotin + 5-Deoxyadenosine + H+ + L-methionine in the cytosol. Biotin synthase (EC 2.8.1.6), encoded by 205921.4.490.peg.

N-glycan degradation
- Dolichyl phosphate D-mannose, human liver homolog + 10 H2O ⇌ dolichyl phosphate(2-) + 10 H+ + 10 D-Mannose in the cytosol. Dolichyl-beta-D-mannosyl-phosphate dolichylphosphohydrolase, no gene assigned.

Citric acid cycle
- Fumarate + Ubiquinol-8 → Ubiquinone-8 + Succinate in the cytosol. fumarate reductase (EC 1.3.99.1), no gene assigned.
- ITP(3-) + Oxaloacetate → CO2 + IDP(3-) + Phosphoenolpyruvate in the cytosol. ITP oxaloacetate carboxy lyase adding ITP phosphoenolpyruvate forming, irreversible, encoded by g.352.peg.60.

Nucleotide sugar metabolism
- dTTP + D-Glucose 1-phosphate + H+ → dTDP-glucose(2-) + Diphosphate in the cytosol. Glucose-1-Phosphate Thymidylyltransferase (EC 2.7.7.24), encoded by g.352.peg.619.
- dTDP-glucose(2-) → dTDP-4-dehydro-6-deoxy-alpha-D-glucose(2-) + H2O in the cytosol. DTDPglucose 4, 6-Dehydratase (EC 4.2.1.46), encoded by g.352.peg.182 or g.352.peg.53.

tRNA Charging
- L-Glutamyl-tRNA(Glu) + H+ + NADPH → L-Glutamate 1-semialdehyde + NADP+ + tRNA (Glu) in the cytosol. glutamyl-tRNA reductase (EC 1.2.1.70), no gene assigned.
- ATP + L-glutamate + tRNA (Glu) → AMP + L-Glutamyl-tRNA(Glu) + Diphosphate in the cytosol. Glutamyl-tRNA synthetase (EC 6.1.1.17), encoded by g.352.peg.938.

Miscellaneous
- CO2 + H2O ⇌ H+ + Bicarbonate in the cytosol. Carboxylic Acid Dissociation (EC 4.2.1.1), encoded by g.352.peg.928.
- Hydrogen peroxide + H+ + NADH ⇌ 2 H2O + NAD+ in the cytosol. NADH peroxidase, encoded by (g.352.peg.1526 or g.352.peg.2053) or (g.352.peg.2053 or g.352.peg.1526).

N-glycan metabolism
- dolichyl phosphate(2-) + GDP-alpha-D-mannose(2-) → Dolichyl phosphate D-mannose, human liver homolog + GDP in the cytosol. GDPmannose:Dolichyl-Phosphate O-Beta-D-Mannosyltransferase (EC 2.4.1.83), no gene assigned.

Biosynthesis of siderophore group nonribosomal peptides
- H2O + Isochorismate → 2,3-Dihydro-2,3-dihydroxybenzoate + Pyruvate in the cytosol. isochorismatase (EC 3.3.2.1), encoded by g.352.peg.839.

Lipopolysaccharide biosynthesis
- CTP + 3-Deoxy-D-manno-2-octulosonate → CMP-3-deoxy-D-manno-octulosonate + Diphosphate in the cytosol. 3-deoxy-manno-octulosonate cytidylyltransferase (EC 2.7.7.38), encoded by g.352.peg.739.
- dTDP-4-dehydro-6-deoxy-L-mannose(2-) + H+ + NADPH ⇌ dTDP-L-rhamnose + NADP+ in the cytosol. dTDP-4-dehydrorhamnose reductase, reversible (EC 1.1.1.133), encoded by g.352.peg.92 or g.352.peg.92.

Unassigned
- H+ + Oxaloacetate → CO2 + Pyruvate in the cytosol. Oxaloacetate Decarboxylase (EC 1.1.1.38, 1.1.1.40, 4.1.1.-, 4.1.1.3), encoded by g.352.peg.926.
- ATP + D-glycerate → 3-Phospho-D-glycerate + ADP + H+ in the cytosol. ATP:(R)-Glycerate 3-Phosphotransferase Ec:2.7.1.31, encoded by g.352.peg.1139.

Oxidative phosphorylation
- H2O + Diphosphate → H+ + 2 phosphate in the cytosol. Inorganic Diphosphatase (EC 3.6.1.1), encoded by g.352.peg.788.

Vitamin A metabolism
- NAD+ + All-trans-Retinol ⇌ H+ + NADH + All-trans-Retinal in the cytosol. Retinol Dehydrogenase (All-Trans) (EC 1.1.1.1, 1.1.1.105), encoded by g.352.peg.1629 or g.352.peg.1601 or g.352.peg.1590 or g.352.peg.1736.

Lipoate metabolism
- ATP + Lipoate ⇌ lipoyl-AMP(1-) + Diphosphate in the cytosol. RE1944 (EC 2.3.1.65), encoded by g.352.peg.2034 or g.352.peg.798.

Selenoamino acid metabolism
- H2O + Se-Adenosylselenohomocysteine → Adenosine + Selenohomocysteine in the cytosol. Se-Adenosylselenohomocysteine Hydrolase (EC 3.3.1.1), encoded by g.352.peg.839.

ROS detoxification
- 2 H+ + 2 superoxide → Hydrogen peroxide + O2 in the cytosol. Superoxide Dismutase (EC 1.15.1.1), encoded by g.352.peg.1413.
- Hydrogen peroxide + Reduced thioredoxin → 2 H2O + Oxidized thioredoxin in the cytosol. hydrogen peroxide reductase (thioredoxin) (EC 1.11.1.7), encoded by g.352.peg.325.

Others
- H2O + Peptide-L-methionine + Oxidized thioredoxin ⇌ Peptide-L-methionine (R)-S-oxide + Reduced thioredoxin in the cytosol. Peptide-methionine thioredoxin-disulfide S-oxidoreductase, encoded by g.352.peg.2088.

CoA catabolism
- N-[(R)-pantothenoyl]-L-cysteinate + ATP ⇌ N-((R)-4-Phosphopantothenoyl)-L-cysteine + ADP + H+ in the cytosol. ATP:Pantothenate 4-Phosphotransferase (EC 2.7.1.33), encoded by g.352.peg.2004.

Bile acid synthesis
- NAD+ + 5beta-cholestane-3alpha,7alpha,26-triol ⇌ H+ + NADH + 3alpha,7alpha-dihydroxy-5beta-cholestan-26-al in the cytosol. Alcohol Dehydrogenase Bile Acid Biosynthesis, encoded by g.352.peg.1736 or g.352.peg.1590 or g.352.peg.1601 or g.352.peg.1629.